# Fatty acid metabolism - Methylophilus sp. DW102
KEGG pathway medz01212
Organism: Methylophilus sp. DW102 (Prokaryotes > Bacteria > Betaproteobacteria > Methylophilus)
Genes are placed on KEGG's reference pathway by orthology. The organism may not use every step.
Only part of this genome's gene assignments is listed here.
Class: Pathway map

Fatty acid biosynthesis, elongation (module M00083, complete in this genome):
Step 1: Acetyl-[acyl-carrier protein] + Malonyl-[acyl-carrier protein] => Acetoacetyl-[acp]. Acetyl-[acyl-carrier protein] + Malonyl-[acyl-carrier protein] <=> Acetoacetyl-[acp] + CO2 + Acyl-carrier protein (R04355, EC 2.3.1.179, 2.3.1.41). Catalysed by 3-oxoacyl-[acyl-carrier-protein] synthase I: fabB (MTDW_16360); 3-oxoacyl-[acyl-carrier-protein] synthase II: fabF (MTDW_15230), fabF (MTDW_21790).
Step 2: Acetoacetyl-[acp] => (3R)-3-Hydroxybutanoyl-[acyl-carrier protein]. (3R)-3-Hydroxybutanoyl-[acyl-carrier protein] + NADP+ <=> Acetoacetyl-[acp] + NADPH + H+ (R04533, EC 1.1.1.100). Catalysed by 3-oxoacyl-[acyl-carrier protein] reductase: MTDW_00070, fabG (MTDW_15250).
Step 3: (3R)-3-Hydroxybutanoyl-[acyl-carrier protein] => But-2-enoyl-[acyl-carrier protein]. (3R)-3-Hydroxybutanoyl-[acyl-carrier protein] <=> But-2-enoyl-[acyl-carrier protein] + H2O (R04428, EC 4.2.1.59). Catalysed by 3-hydroxyacyl-[acyl-carrier protein] dehydratase / trans-2-decenoyl-[acyl-carrier protein] isomerase: fabA (MTDW_16370); 3-hydroxyacyl-[acyl-carrier-protein] dehydratase: fabZ (MTDW_17780).
Step 4: But-2-enoyl-[acyl-carrier protein] => Butyryl-[acp]. Butyryl-[acp] + NAD+ <=> But-2-enoyl-[acyl-carrier protein] + NADH + H+ (R04429, EC 1.3.1.9). Catalysed by enoyl-[acyl-carrier protein] reductase I: MTDW_14810. Alternatively: Butyryl-[acp] + NADP+ <=> But-2-enoyl-[acyl-carrier protein] + NADPH + H+ (R04430, EC 1.3.1.10). Catalysed by enoyl-[acyl-carrier protein] reductase I: MTDW_14810.
Step 5: Butyryl-[acp] + Malonyl-[acyl-carrier protein] => 3-Oxohexanoyl-[acp]. Butyryl-[acp] + Malonyl-[acyl-carrier protein] <=> 3-Oxohexanoyl-[acp] + CO2 + Acyl-carrier protein (R04952, EC 2.3.1.179, 2.3.1.41). Catalysed by 3-oxoacyl-[acyl-carrier-protein] synthase I: fabB; 3-oxoacyl-[acyl-carrier-protein] synthase II: fabF.
Step 6: 3-Oxohexanoyl-[acp] => (3R)-3-Hydroxyhexanoyl-[acyl-carrier protein]. (3R)-3-Hydroxyhexanoyl-[acyl-carrier protein] + NADP+ <=> 3-Oxohexanoyl-[acp] + NADPH + H+ (R04953, EC 1.1.1.100). Catalysed by 3-oxoacyl-[acyl-carrier protein] reductase: MTDW_00070, fabG.
Step 7: (3R)-3-Hydroxyhexanoyl-[acyl-carrier protein] => trans-Hex-2-enoyl-[acp]. (3R)-3-Hydroxyhexanoyl-[acyl-carrier protein] <=> trans-Hex-2-enoyl-[acp] + H2O (R04954, EC 4.2.1.59). Catalysed by 3-hydroxyacyl-[acyl-carrier protein] dehydratase / trans-2-decenoyl-[acyl-carrier protein] isomerase: fabA; 3-hydroxyacyl-[acyl-carrier-protein] dehydratase: fabZ.
Step 8: trans-Hex-2-enoyl-[acp] => Hexanoyl-[acp]. Hexanoyl-[acp] + NAD+ <=> trans-Hex-2-enoyl-[acp] + NADH + H+ (R04955, EC 1.3.1.9). Catalysed by enoyl-[acyl-carrier protein] reductase I: MTDW_14810. Alternatively: Hexanoyl-[acp] + NADP+ <=> trans-Hex-2-enoyl-[acp] + NADPH + H+ (R04956, EC 1.3.1.10). Catalysed by enoyl-[acyl-carrier protein] reductase I: MTDW_14810.
Step 9: Hexanoyl-[acp] + Malonyl-[acyl-carrier protein] => 3-Oxooctanoyl-[acp]. Hexanoyl-[acp] + Malonyl-[acyl-carrier protein] <=> 3-Oxooctanoyl-[acp] + CO2 + Acyl-carrier protein (R04957, EC 2.3.1.179, 2.3.1.41). Catalysed by 3-oxoacyl-[acyl-carrier-protein] synthase I: fabB; 3-oxoacyl-[acyl-carrier-protein] synthase II: fabF.
Step 10: 3-Oxooctanoyl-[acp] => (3R)-3-Hydroxyoctanoyl-[acyl-carrier protein]. (3R)-3-Hydroxyoctanoyl-[acyl-carrier protein] + NADP+ <=> 3-Oxooctanoyl-[acp] + NADPH + H+ (R04536, EC 1.1.1.100). Catalysed by 3-oxoacyl-[acyl-carrier protein] reductase: MTDW_00070, fabG.
Step 11: (3R)-3-Hydroxyoctanoyl-[acyl-carrier protein] => trans-Oct-2-enoyl-[acp]. (3R)-3-Hydroxyoctanoyl-[acyl-carrier protein] <=> trans-Oct-2-enoyl-[acp] + H2O (R04537, EC 4.2.1.59). Catalysed by 3-hydroxyacyl-[acyl-carrier protein] dehydratase / trans-2-decenoyl-[acyl-carrier protein] isomerase: fabA; 3-hydroxyacyl-[acyl-carrier-protein] dehydratase: fabZ.
Step 12: trans-Oct-2-enoyl-[acp] => Octanoyl-[acp]. Octanoyl-[acp] + NAD+ <=> trans-Oct-2-enoyl-[acp] + NADH + H+ (R04958, EC 1.3.1.9). Catalysed by enoyl-[acyl-carrier protein] reductase I: MTDW_14810. Alternatively: Octanoyl-[acp] + NADP+ <=> trans-Oct-2-enoyl-[acp] + NADPH + H+ (R04959, EC 1.3.1.10). Catalysed by enoyl-[acyl-carrier protein] reductase I: MTDW_14810.
Step 13: Octanoyl-[acp] + Malonyl-[acyl-carrier protein] => 3-Oxodecanoyl-[acp]. Octanoyl-[acp] + Malonyl-[acyl-carrier protein] <=> 3-Oxodecanoyl-[acp] + CO2 + Acyl-carrier protein (R04960, EC 2.3.1.179, 2.3.1.41). Catalysed by 3-oxoacyl-[acyl-carrier-protein] synthase I: fabB; 3-oxoacyl-[acyl-carrier-protein] synthase II: fabF.
Step 14: 3-Oxodecanoyl-[acp] => (3R)-3-Hydroxydecanoyl-[acyl-carrier protein]. (3R)-3-Hydroxydecanoyl-[acyl-carrier protein] + NADP+ <=> 3-Oxodecanoyl-[acp] + NADPH (R04534, EC 1.1.1.100). Catalysed by 3-oxoacyl-[acyl-carrier protein] reductase: MTDW_00070, fabG.
Step 15: (3R)-3-Hydroxydecanoyl-[acyl-carrier protein] => trans-Dec-2-enoyl-[acp]. (3R)-3-Hydroxydecanoyl-[acyl-carrier protein] <=> trans-Dec-2-enoyl-[acp] + H2O (R04535, EC 4.2.1.59). Catalysed by 3-hydroxyacyl-[acyl-carrier protein] dehydratase / trans-2-decenoyl-[acyl-carrier protein] isomerase: fabA; 3-hydroxyacyl-[acyl-carrier-protein] dehydratase: fabZ.
Step 16: trans-Dec-2-enoyl-[acp] => Decanoyl-[acp]. Decanoyl-[acp] + NAD+ <=> trans-Dec-2-enoyl-[acp] + NADH + H+ (R04961, EC 1.3.1.9). Catalysed by enoyl-[acyl-carrier protein] reductase I: MTDW_14810. Alternatively: Decanoyl-[acp] + NADP+ <=> trans-Dec-2-enoyl-[acp] + NADPH + H+ (R04962, EC 1.3.1.10). Catalysed by enoyl-[acyl-carrier protein] reductase I: MTDW_14810.
Step 17: Decanoyl-[acp] + Malonyl-[acyl-carrier protein] => 3-Oxododecanoyl-[acp]. Decanoyl-[acp] + Malonyl-[acyl-carrier protein] <=> 3-Oxododecanoyl-[acp] + CO2 + Acyl-carrier protein (R04963, EC 2.3.1.179, 2.3.1.41). Catalysed by 3-oxoacyl-[acyl-carrier-protein] synthase I: fabB; 3-oxoacyl-[acyl-carrier-protein] synthase II: fabF.
Step 18: 3-Oxododecanoyl-[acp] => (3R)-3-Hydroxydodecanoyl-[acyl-carrier protein]. (3R)-3-Hydroxydodecanoyl-[acyl-carrier protein] + NADP+ <=> 3-Oxododecanoyl-[acp] + NADPH + H+ (R04964, EC 1.1.1.100). Catalysed by 3-oxoacyl-[acyl-carrier protein] reductase: MTDW_00070, fabG.
Step 19: (3R)-3-Hydroxydodecanoyl-[acyl-carrier protein] => trans-Dodec-2-enoyl-[acp]. (3R)-3-Hydroxydodecanoyl-[acyl-carrier protein] <=> trans-Dodec-2-enoyl-[acp] + H2O (R04965, EC 4.2.1.59). Catalysed by 3-hydroxyacyl-[acyl-carrier protein] dehydratase / trans-2-decenoyl-[acyl-carrier protein] isomerase: fabA; 3-hydroxyacyl-[acyl-carrier-protein] dehydratase: fabZ.
Step 20: trans-Dodec-2-enoyl-[acp] => Dodecanoyl-[acyl-carrier protein]. Dodecanoyl-[acyl-carrier protein] + NAD+ <=> trans-Dodec-2-enoyl-[acp] + NADH + H+ (R04724, EC 1.3.1.9). Catalysed by enoyl-[acyl-carrier protein] reductase I: MTDW_14810. Alternatively: Dodecanoyl-[acyl-carrier protein] + NADP+ <=> trans-Dodec-2-enoyl-[acp] + NADPH + H+ (R04725, EC 1.3.1.10). Catalysed by enoyl-[acyl-carrier protein] reductase I: MTDW_14810.
Step 21: Dodecanoyl-[acyl-carrier protein] + Malonyl-[acyl-carrier protein] => 3-Oxotetradecanoyl-[acp]. Dodecanoyl-[acyl-carrier protein] + Malonyl-[acyl-carrier protein] <=> 3-Oxotetradecanoyl-[acp] + CO2 + Acyl-carrier protein (R04726, EC 2.3.1.179, 2.3.1.41). Catalysed by 3-oxoacyl-[acyl-carrier-protein] synthase I: fabB; 3-oxoacyl-[acyl-carrier-protein] synthase II: fabF.
Step 22: 3-Oxotetradecanoyl-[acp] => (3R)-3-Hydroxytetradecanoyl-[acyl-carrier protein]. (3R)-3-Hydroxytetradecanoyl-[acyl-carrier protein] + NADP+ <=> 3-Oxotetradecanoyl-[acp] + NADPH + H+ (R04566, EC 1.1.1.100). Catalysed by 3-oxoacyl-[acyl-carrier protein] reductase: MTDW_00070, fabG.
Step 23: (3R)-3-Hydroxytetradecanoyl-[acyl-carrier protein] => trans-Tetradec-2-enoyl-[acp]. (3R)-3-Hydroxytetradecanoyl-[acyl-carrier protein] <=> trans-Tetradec-2-enoyl-[acp] + H2O (R04568, EC 4.2.1.59). Catalysed by 3-hydroxyacyl-[acyl-carrier protein] dehydratase / trans-2-decenoyl-[acyl-carrier protein] isomerase: fabA; 3-hydroxyacyl-[acyl-carrier-protein] dehydratase: fabZ.
Step 24: trans-Tetradec-2-enoyl-[acp] => Tetradecanoyl-[acp]. Tetradecanoyl-[acp] + NAD+ <=> trans-Tetradec-2-enoyl-[acp] + NADH + H+ (R04966, EC 1.3.1.9). Catalysed by enoyl-[acyl-carrier protein] reductase I: MTDW_14810. Alternatively: Tetradecanoyl-[acp] + NADP+ <=> trans-Tetradec-2-enoyl-[acp] + NADPH + H+ (R04967, EC 1.3.1.10). Catalysed by enoyl-[acyl-carrier protein] reductase I: MTDW_14810.
Step 25: Tetradecanoyl-[acp] + Malonyl-[acyl-carrier protein] => 3-Oxohexadecanoyl-[acp]. Tetradecanoyl-[acp] + Malonyl-[acyl-carrier protein] <=> 3-Oxohexadecanoyl-[acp] + CO2 + Acyl-carrier protein (R04968, EC 2.3.1.179, 2.3.1.41). Catalysed by 3-oxoacyl-[acyl-carrier-protein] synthase I: fabB; 3-oxoacyl-[acyl-carrier-protein] synthase II: fabF.
Step 26: 3-Oxohexadecanoyl-[acp] => (3R)-3-Hydroxypalmitoyl-[acyl-carrier protein]. (3R)-3-Hydroxypalmitoyl-[acyl-carrier protein] + NADP+ <=> 3-Oxohexadecanoyl-[acp] + NADPH + H+ (R04543, EC 1.1.1.100). Catalysed by 3-oxoacyl-[acyl-carrier protein] reductase: MTDW_00070, fabG.
Step 27: (3R)-3-Hydroxypalmitoyl-[acyl-carrier protein] => trans-Hexadec-2-enoyl-[acp]. (3R)-3-Hydroxypalmitoyl-[acyl-carrier protein] <=> trans-Hexadec-2-enoyl-[acp] + H2O (R04544, EC 4.2.1.59). Catalysed by 3-hydroxyacyl-[acyl-carrier protein] dehydratase / trans-2-decenoyl-[acyl-carrier protein] isomerase: fabA; 3-hydroxyacyl-[acyl-carrier-protein] dehydratase: fabZ.
Step 28: trans-Hexadec-2-enoyl-[acp] => Hexadecanoyl-[acp]. Hexadecanoyl-[acp] + NAD+ <=> trans-Hexadec-2-enoyl-[acp] + NADH + H+ (R04969, EC 1.3.1.9). Catalysed by enoyl-[acyl-carrier protein] reductase I: MTDW_14810. Alternatively: Hexadecanoyl-[acp] + NADP+ <=> trans-Hexadec-2-enoyl-[acp] + NADPH + H+ (R04970, EC 1.3.1.10). Catalysed by enoyl-[acyl-carrier protein] reductase I: MTDW_14810.

Fatty acid biosynthesis, initiation (module M00082, partly present):
Step 1: Acetyl-CoA => Malonyl-CoA. ATP + Acetyl-CoA + HCO3- <=> ADP + Orthophosphate + Malonyl-CoA (R00742, EC 6.4.1.2). Catalysed by acetyl-CoA carboxylase, biotin carboxylase subunit: accC (MTDW_00960); acetyl-CoA carboxylase carboxyl transferase subunit beta: accD (MTDW_13430); acetyl-CoA carboxylase biotin carboxyl carrier protein: accB (MTDW_00950).
Step 2: Malonyl-CoA => Malonyl-[acyl-carrier protein]. Malonyl-CoA + Acyl-carrier protein <=> CoA + Malonyl-[acyl-carrier protein] (R01626, EC 2.3.1.39). Catalysed by [acyl-carrier-protein] S-malonyltransferase: fabD (MTDW_15260).
Step 3: From the substrate of step 1: Acetyl-CoA => Acetyl-[acyl-carrier protein]. Reaction R01624.
Step 4: Acetyl-[acyl-carrier protein] + Malonyl-[acyl-carrier protein] => Acetoacetyl-[acp]. Reaction R04355 (fabB, fabF), as in step 1 of module M00083.
* Alternative to steps 3-4: Acetyl-CoA + Malonyl-[acyl-carrier protein] => Acetoacetyl-[acp]. Acetyl-CoA + Malonyl-[acyl-carrier protein] <=> Acetoacetyl-[acp] + CoA + CO2 (R10707, EC 2.3.1.180). Catalysed by 3-oxoacyl-[acyl-carrier-protein] synthase III: MTDW_15270.

Further reactions:
* Hexadecanoyl-[acp] => 3-Oxostearoyl-[acp]. Hexadecanoyl-[acp] + Malonyl-[acyl-carrier protein] <=> 3-Oxostearoyl-[acp] + Acyl-carrier protein + CO2 (R07762, EC 2.3.1.179, 2.3.1.41). Catalysed by 3-oxoacyl-[acyl-carrier-protein] synthase I: fabB; 3-oxoacyl-[acyl-carrier-protein] synthase II: fabF.
* 3-Oxostearoyl-[acp] => (3R)-3-Hydroxyoctadecanoyl-[acyl-carrier protein]. 3-Oxostearoyl-[acp] + NADPH + H+ <=> (3R)-3-Hydroxyoctadecanoyl-[acyl-carrier protein] + NADP+ (R07763, EC 1.1.1.100). Catalysed by 3-oxoacyl-[acyl-carrier protein] reductase: MTDW_00070, fabG.
* (3R)-3-Hydroxyoctadecanoyl-[acyl-carrier protein] => (2E)-Octadecenoyl-[acp]. (3R)-3-Hydroxyoctadecanoyl-[acyl-carrier protein] <=> (2E)-Octadecenoyl-[acp] + H2O (R07764, EC 2.3.1.-, 4.2.1.-). Catalysed by 3-hydroxyacyl-[acyl-carrier-protein] dehydratase: fabZ.
* (2E)-Octadecenoyl-[acp] => Octadecanoyl-[acyl-carrier protein]. (2E)-Octadecenoyl-[acp] + NADH + H+ <=> Octadecanoyl-[acyl-carrier protein] + NAD+ (R07765, EC 1.3.1.9). Catalysed by enoyl-[acyl-carrier protein] reductase I: MTDW_14810.
* Links Stearoyl-CoA and Oleoyl-CoA. Stearoyl-CoA + 2 Ferrocytochrome b5 + Oxygen + 2 H+ <=> Oleoyl-CoA + 2 Ferricytochrome b5 + 2 H2O (R02222, EC 1.14.19.1). Catalysed by stearoyl-CoA desaturase (Delta-9 desaturase): MTDW_14040.

Modules complete in this genome:
* Fatty acid biosynthesis, elongation (M00083)
